One subsystem of Faecalibacterium prausnitzii M21/2 (Venkateshwaran-32/microbiome_butyrate_production_research-), a genome-scale metabolic model of Faecalibacterium prausnitzii M21/2: 10 reactions.

1. Chorismate pyruvate lyase, EC 4.1.3.40
   chorismate → 4-hydroxybenzoate + pyruvate  (cytoplasm)

2. 2 succinyl 6 hydroxy 2 4 cyclohexadiene 1 carboxylate synthase, EC 4.2.99.20, 2.2.1.9
   2-Oxoglutarate + proton + Isochorismate ⇌ 2-Succinyl-6-hydroxy-2,4-cyclohexadiene-1-carboxylate + carbon dioxide + pyruvate  (cytoplasm)

3. O-succinylbenzoate-CoA synthase, EC 4.2.1.-
   2-Succinyl-6-hydroxy-2,4-cyclohexadiene-1-carboxylate → Water + o-Succinylbenzoate  (cytoplasm)

4. o-succinylbenzoate-CoA ligase, EC 6.2.1.26
   ATP + Coenzyme A + o-Succinylbenzoate → AMP + Diphosphate + O-Succinylbenzoyl-CoA  (cytoplasm)

5. naphthoate synthase, EC 4.1.3.36
   O-Succinylbenzoyl-CoA → Coenzyme A + 1,4-Dihydroxy-2-naphthoate  (cytoplasm)

6. 1,4-dihydroxy-2-naphthoate octaprenyltransferase, EC 2.5.1.74
   1,4-Dihydroxy-2-naphthoate + proton + all-trans-Octaprenyl diphosphate → 2-Demethylmenaquinol 8 + carbon dioxide + Diphosphate  (cytoplasm)
   Genes: unknown gene

7. isochorismate synthase, EC 5.4.99.6
   chorismate ⇌ Isochorismate  (cytoplasm)

8. S-adenosylmethione:2-demthylmenaquinone methyltransferase (menaquinone 7), reversed, EC 2.1.1.163
   S-Adenosyl-L-homocysteine + proton + Menaquinone 7 → 2-Demethylmenaquinone 7 + S-Adenosyl-L-methionine  (cytoplasm)
   Genes: unknown gene

9. 1,4-dihydroxy-2-naphthoate polyprenyltransferase, EC 2.5.1.74
   2-Demethylmenaquinone 7 + carbon dioxide + Nicotinamide adenine dinucleotide - reduced + Diphosphate → 1,4-Dihydroxy-2-naphthoate + all-trans-Heptaprenyl diphosphate + Nicotinamide adenine dinucleotide  (cytoplasm)
   Genes: unknown gene

10. S-adenosylmethione:2-demthylmenaquinone methyltransferase (menaquinone 8)
   2-Demethylmenaquinone 8 + S-Adenosyl-L-methionine ⇌ S-Adenosyl-L-homocysteine + proton + Menaquinone 8  (cytoplasm)
   Genes: unknown gene

Subsystem: Ubiquinone and other terpenoid-quinone biosynthesis